One subsystem of 315405.105 (emmamglass/ProbioticsAndWomensHealth), a genome-scale metabolic model of Streptococcus gallolyticus: 3 reactions and 4 genes.
The model file names no subsystems; reactions are grouped by the subsystem or pathway that their identifiers have in BiGG, VMH, KEGG or MetaCyc, so a group may be only a fragment of its pathway.
The model names genes by KEGG entries, such as sga:GALLO_1807. These are probably homologs, not this organism's own genes.

1. Glutamate Racemase, EC 5.1.1.3
   L-Glutamate <-> D-Glutamate  (cytosol)
   Genes: sga:GALLO_1807

2. UDP-N-acetylmuramoyl-L-alanine:D-glutamate ligase(ADP-forming), EC 6.3.2.9
   UDP-N-acetylmuramoyl-L-alanine + D-Glutamate + ATP -> UDP-N-acetylmuramoyl-L-alanyl-D-glutamate + ADP + Phosphate + H+  (cytosol)
   Genes: sga:GALLO_0599

3. UDP-N-acetylmuramate:L-alanine ligase (ADP-forming), EC 6.3.2.8
   UDP-MurNAc + ATP + L-Alanine -> ADP + Phosphate + H+ + UDP-N-acetylmuramoyl-L-alanine  (cytosol)
   Genes: sga:GALLO_1818 or metz:METMT2_0819

Subsystem: D-Glutamine and D-glutamate metabolism